One subsystem of matlab (sysbiolux/ISB705MetabolicNetworkModeling), a genome-scale metabolic model of Homo sapiens: 453 reactions and 49 genes (part 1 of 3).

- 10-Formyltetrahydrofolate-[Glu](5) [mitochondrion] → 10-Formyltetrahydrofolate-[Glu](5) [cytosol]. 5-Glutamyl-10Fthf Transport, Mitochondrial, no gene assigned. PMID 11375437. mechanism is unknown IT
- 10-Formyltetrahydrofolate-[Glu](6) [mitochondrion] → 10-Formyltetrahydrofolate-[Glu](6) [cytosol]. 6-Glutamyl-10Fthf Transport, Mitochondrial, no gene assigned. PMID 11375437. mechanism is unknown IT
- 10-Formyltetrahydrofolate-[Glu](7) [mitochondrion] → 10-Formyltetrahydrofolate-[Glu](7) [cytosol]. 7-Glutamyl-10Fthf Transport, Mitochondrial, no gene assigned. PMID 11375437. mechanism is unknown IT
- 10-Formyltetrahydrofolate [cytosol] ⇌ 10-Formyltetrahydrofolate [mitochondrion]. 10-Formyltetrahydrofolate Mitochondrial Transport via Diffusion, no gene assigned. PMID 11375437.
- 11-Deoxycortisol [cytosol] ⇌ 11-Deoxycortisol [mitochondrion]. 11-Deoxycortisol Intracellular Transport, no gene assigned. unknown mechanism NJ
- 11-Deoxycorticosterone [cytosol] ⇌ 11-Deoxycorticosterone [mitochondrion]. 11-Deoxycorticosterone Intracellular Transport, no gene assigned. unknown mechanism NJ
- 24R,25-Dihyoxyvitamin D2 [mitochondrion] → 24R,25-Dihyoxyvitamin D2 [cytosol]. 24, 25-Dihydroxyvitamin D2 Transport from Mitochondria, no gene assigned.
- (24R)-24,25-Dihydroxycalciol [mitochondrion] → (24R)-24,25-Dihydroxycalciol [cytosol]. 24, 25-Dihydroxyvitamin D3 Transport from Mitochondria, no gene assigned.
- 25-Hydroxyvitamin D2 [cytosol] → 25-Hydroxyvitamin D2 [mitochondrion]. 25-Hydroxyvitamin D2 Transport in Mitochondria, no gene assigned.
- Calcidiol [cytosol] → Calcidiol [mitochondrion]. 25-Hydroxyvitamin D3 Transport in Mitochondria, no gene assigned.
- (S)-3-Aminoisobutyric Acid [mitochondrion] → (S)-3-Aminoisobutyric Acid [cytosol]. 3-Amino-Isobutyrate Transport, Mitochondrial, encoded by ABAT or ABAT.
- H+ [cytosol] + 3-Methyl-2-Oxobutanoate [cytosol] → H+ [mitochondrion] + 3-Methyl-2-Oxobutanoate [mitochondrion]. 3-Methyl-2-Oxobutanoate Mitochondrial Transport via Proton Symport, no gene assigned. PMID 8428987.
- H+ [cytosol] + 3-Methyl-2-Oxopentanoate [cytosol] → H+ [mitochondrion] + 3-Methyl-2-Oxopentanoate [mitochondrion]. 3-Methyl-2-Oxopentanoate Mitochondrial Transport via Proton Symport, no gene assigned. PMID 8428987.
- 4-Aminobutanoate [cytosol] ⇌ 4-Aminobutanoate [mitochondrion]. 4-Aminobutanoate Mitochondrial Transport via Diffusion, no gene assigned. PMID 10407778.
- H+ [cytosol] + 4-Methyl-2-Oxopentanoate [cytosol] → H+ [mitochondrion] + 4-Methyl-2-Oxopentanoate [mitochondrion]. 4-Methyl-2-Oxopentanoate Mitochondrial Transport via Proton Symport, no gene assigned. PMID 8428987.
- 4-Methylpentanal [cytosol] ⇌ 4-Methylpentanal [mitochondrion]. 4-Methylpentanal Transport, Mitochondrial, no gene assigned. PMID 8428987.
- Pentaglutamyl Folate (Thf) [mitochondrion] → Pentaglutamyl Folate (Thf) [cytosol]. 5-Glutamyl-Thf Transport, M Mitochondrial, no gene assigned. PMID 11375437. unknown mechanism. IT
- Hexaglutamyl Folate (Dhf) [mitochondrion] → Hexaglutamyl Folate (Dhf) [cytosol]. 6-Glutamyl-Dhf Transport, M Mitochondrial, no gene assigned. PMID 11375437. unknown mechanism. IT
- Hexaglutamyl Folate (Thf) [mitochondrion] → Hexaglutamyl Folate (Thf) [cytosol]. 6-Glutamyl-Thf Transport, M Mitochondrial, no gene assigned. PMID 11375437. unknown mechanism. IT
- Heptaglutamyl Folate (Dhf) [mitochondrion] → Heptaglutamyl Folate (Dhf) [cytosol]. 7-Glutamyl-Dhf Transport, M Mitochondrial, no gene assigned. PMID 11375437. unknown mechanism. IT
- Heptaglutamyl Folate (Thf) [mitochondrion] → Heptaglutamyl Folate (Thf) [cytosol]. 7-Glutamyl-Thf Transport, M Mitochondrial, no gene assigned. PMID 11375437. unknown mechanism. IT
- Ammonioacetone [mitochondrion] → Ammonioacetone [cytosol]. Aminoacetone Transport, Mitochondrial, no gene assigned.
- H+ [cytosol] + Acetoacetate [cytosol] ⇌ H+ [mitochondrion] + Acetoacetate [mitochondrion]. Acetoacetate Mitochondrial Transport via H+ Symport, encoded by SLC16A1. PMID 28726, 627555. IT, TDV changed name from "tm2" to "t2m" - NCD
- Acetaldehyde [mitochondrion] ⇌ Acetaldehyde [cytosol]. Acetaldehyde Mitochondrial Diffusion, no gene assigned. PMID 9028626.
- H+ [cytosol] + Acetone [cytosol] ⇌ H+ [mitochondrion] + Acetone [mitochondrion]. Acetone Mitochondrial Transport via Proton Symport, encoded by SLC16A1.
- Acetone [mitochondrion] → Acetone [extracellular space]. Free Diffusion, no gene assigned. PMID 4358819.
- O-Acetylcarnitine [cytosol] ⇌ O-Acetylcarnitine [mitochondrion]. O-Acetylcarnintine Transport into Mitochondria via Diffusion, encoded by SLC25A20. PMID 14598172, 977593.
- O-Acetylcarnitine [cytosol] + L-Carnitine [mitochondrion] ⇌ O-Acetylcarnitine [mitochondrion] + L-Carnitine [cytosol]. Mitochondrial Carrier (Mc) Tcdb:2.A.29.8.3, encoded by SLC25A20. PMID 14598172, 1735445, 18406340, 1988962, 2351134, 2355017, 6361812, 7892212, 8132483.
- L-Carnitine [mitochondrion] ⇌ L-Carnitine [cytosol]. L-Carnitine Transport Out of Mitochondria via Diffusion, encoded by SLC25A20. PMID 14598172.
- L-Carnitine [cytosol] + Palmitoleoyl-Carnitine [mitochondrion] ⇌ L-Carnitine [mitochondrion] + Palmitoleoyl-Carnitine [cytosol]. Facilitated Diffusion, no gene assigned. PMID 14598172, 1735445, 18406340, 1988962, 2351134, 2355017, 6361812, 7892212, 8132483.
- L-Carnitine [cytosol] + Malonyl-Carnitin [mitochondrion] ⇌ L-Carnitine [mitochondrion] + Malonyl-Carnitin [cytosol]. Facilitated Diffusion, no gene assigned. PMID 14598172, 1735445, 18406340, 1988962, 2351134, 2355017, 6361812, 7892212, 8132483.
- L-Carnitine [mitochondrion] + Octanoyl Carnitine [cytosol] ⇌ L-Carnitine [cytosol] + Octanoyl Carnitine [mitochondrion]. Mitochondrial Carrier (Mc) Tcdb:2.A.29.8.3, encoded by SLC25A20. PMID 14598172, 1735445, 18406340, 1988962, 2351134, 2355017, 6361812, 7892212, 8132483.
- L-Carnitine [cytosol] + C20:4 Carnitine [peroxisome] → C20:4 Carnitine [cytosol] + L-Carnitine [peroxisome]. Facilitated Diffusion, no gene assigned. PMID 14598172, 1735445, 18406340, 1988962, 2351134, 2355017, 6361812, 7892212, 8132483.
- L-Carnitine [cytosol] + C20:4 Carnitine [mitochondrion] ⇌ L-Carnitine [mitochondrion] + C20:4 Carnitine [cytosol]. HMR 2757, encoded by SLC22A9 or SLC22A1 or SLC25A20 or SLC25A29 or SLC22A4.
- L-Carnitine [mitochondrion] + L-Palmitoylcarnitine [cytosol] ⇌ L-Carnitine [cytosol] + L-Palmitoylcarnitine [mitochondrion]. Mitochondrial Carrier (Mc) Tcdb:2.A.29.8.3, encoded by SLC25A20. PMID 14598172, 1735445, 18406340, 1988962, 2351134, 2355017, 6361812, 7892212, 8132483.
- L-Carnitine [mitochondrion] + L-Oleoylcarnitine [cytosol] ⇌ L-Carnitine [cytosol] + L-Oleoylcarnitine [mitochondrion]. Mitochondrial Carrier (Mc) Tcdb:2.A.29.8.3, encoded by SLC25A20. PMID 14598172, 1735445, 18406340, 1988962, 2351134, 2355017, 6361812, 7892212, 8132483.
- L-Carnitine [mitochondrion] + O-Propanoylcarnitine [cytosol] ⇌ L-Carnitine [cytosol] + O-Propanoylcarnitine [mitochondrion]. Mitochondrial Carrier (Mc) Tcdb:2.A.29.8.3, encoded by SLC25A20. PMID 14598172, 1735445, 18406340, 1988962, 2351134, 2355017, 6361812, 7892212, 8132483.
- L-Carnitine [mitochondrion] + Butyryl Carnitine [cytosol] ⇌ L-Carnitine [cytosol] + Butyryl Carnitine [mitochondrion]. Mitochondrial Carrier (Mc) Tcdb:2.A.29.8.3, encoded by SLC25A20. PMID 14598172, 1735445, 18406340, 1988962, 2351134, 2355017, 6361812, 7892212, 8132483.
- Butyryl Carnitine [cytosol] ⇌ Butyryl Carnitine [mitochondrion]. Transport of Bytyrylcarnitine into Mitochondrial Matrix, encoded by SLC25A20.
- L-Carnitine [mitochondrion] + Hexadecenoate (N-C16:1) [cytosol] ⇌ L-Carnitine [cytosol] + Hexadecenoate (N-C16:1) [mitochondrion]. Transport of Hexadecenoate (N-C16:1) via Carnitine Antiport, Mitochondrial, no gene assigned. PMID 22041191. taken from adipocyte model
- L-Carnitine [cytosol] + Dodecanoylcarnitine [mitochondrion] ⇌ L-Carnitine [mitochondrion] + Dodecanoylcarnitine [cytosol]. HMR 2603, encoded by SLC22A9 or SLC22A1 or SLC25A20 or SLC25A29 or SLC22A4.
- CoA + Dodecanoylcarnitine ⇌ L-Carnitine + Lauroyl Coenzyme A in the mitochondrion. Carnitine O-Acetyltransferase (EC 2.3.1.7), encoded by CRAT or CPT2.
- L-Carnitine [cytosol] + Tetradecanoylcarnitine [mitochondrion] ⇌ L-Carnitine [mitochondrion] + Tetradecanoylcarnitine [cytosol]. HMR 2609, encoded by SLC22A9 or SLC22A1 or SLC25A20 or SLC25A29 or SLC22A4.
- CoA + Tetradecanoylcarnitine ⇌ L-Carnitine + Myristoyl Coenzyme A in the mitochondrion. Carnitine O-Acetyltransferase (EC 2.3.1.7), encoded by CRAT or CPT2.
- L-Carnitine [cytosol] + Tetradecenoylcarnitine(5) [mitochondrion] ⇌ L-Carnitine [mitochondrion] + Tetradecenoylcarnitine(5) [cytosol]. HMR_2612, encoded by SLC22A9 or SLC22A1 or SLC25A20 or SLC25A29 or SLC22A4.
- 2 H+ + L-Carnitine + 9E-Tetradecenoyl Coenzyme A ⇌ CoA + Tetradecenoylcarnitine(5) in the mitochondrion. Carnitine O-Acetyltransferase (EC 2.3.1.7), encoded by CRAT or CPT2.
- L-Carnitine [cytosol] + Tetradecenoylcarnitine(9) [mitochondrion] ⇌ L-Carnitine [mitochondrion] + Tetradecenoylcarnitine(9) [cytosol]. HMR 2621, encoded by SLC22A9 or SLC22A1 or SLC25A20 or SLC25A29 or SLC22A4.
- L-Carnitine + 5Z-Tetradecenoyl Coenzyme A ⇌ CoA + Tetradecenoylcarnitine(9) in the mitochondrion. Carnitine O-Acetyltransferase (EC 2.3.1.7), encoded by CRAT or CPT2.
- L-Carnitine [cytosol] + Pentadecanoylcarnitine [mitochondrion] ⇌ L-Carnitine [mitochondrion] + Pentadecanoylcarnitine [cytosol]. HMR 2624, encoded by SLC22A9 or SLC22A1 or SLC25A20 or SLC25A29 or SLC22A4.
- L-Carnitine [cytosol] + Trans-Hexadec-2-Enoyl Carnitine [mitochondrion] ⇌ L-Carnitine [mitochondrion] + Trans-Hexadec-2-Enoyl Carnitine [cytosol]. HMR 2634, encoded by SLC22A9 or SLC22A1 or SLC25A20 or SLC25A29 or SLC22A4.
- L-Carnitine + 7Z-Hexadecenoyl Coenzyme A ⇌ CoA + Trans-Hexadec-2-Enoyl Carnitine in the mitochondrion. Carnitine O-Acetyltransferase (EC 2.3.1.7), encoded by CRAT or CPT2.
- L-Carnitine [cytosol] + Heptadecanoylcarnitine [mitochondrion] ⇌ L-Carnitine [mitochondrion] + Heptadecanoylcarnitine [cytosol]. HMR 2644, encoded by SLC22A9 or SLC22A1 or SLC25A20 or SLC25A29 or SLC22A4.
- L-Carnitine [cytosol] + Heptadecenoylcarnitine(7) [mitochondrion] ⇌ L-Carnitine [mitochondrion] + Heptadecenoylcarnitine(7) [cytosol]. HMR 2649, encoded by SLC22A9 or SLC22A1 or SLC25A20 or SLC25A29 or SLC22A4.
- L-Carnitine + 10Z-Heptadecenoyl Coenzyme A ⇌ CoA + Heptadecenoylcarnitine(7) in the mitochondrion. Carnitine O-Acetyltransferase (EC 2.3.1.7), encoded by CRAT or CPT2.
- L-Carnitine [cytosol] + Heptadecenoylcarnitine(8) [mitochondrion] ⇌ L-Carnitine [mitochondrion] + Heptadecenoylcarnitine(8) [cytosol]. HMR 2652, encoded by SLC22A9 or SLC22A1 or SLC25A20 or SLC25A29 or SLC22A4.
- L-Carnitine + 9Z-Heptadecenoyl Coenzyme A ⇌ CoA + Heptadecenoylcarnitine(8) in the mitochondrion. Carnitine O-Acetyltransferase (EC 2.3.1.7), encoded by CRAT or CPT2.
- L-Carnitine [cytosol] + O-Octadecanoyl-R-Carnitine [mitochondrion] ⇌ L-Carnitine [mitochondrion] + O-Octadecanoyl-R-Carnitine [cytosol]. HMR_2655, encoded by SLC22A9 or SLC22A1 or SLC25A20 or SLC25A29 or SLC22A4.
- L-Carnitine + 13Z-Octadecenoyl Coenzyme A ⇌ CoA + L-Oleoylcarnitine in the mitochondrion. Carnitine O-Acetyltransferase (EC 2.3.1.7), encoded by CRAT or CPT2.
- L-Carnitine [cytosol] + Octadecenoylcarnitine(7) [mitochondrion] ⇌ L-Carnitine [mitochondrion] + Octadecenoylcarnitine(7) [cytosol]. HMR 2661, encoded by SLC22A9 or SLC22A1 or SLC25A20 or SLC25A29 or SLC22A4.
- CoA + Octadecenoylcarnitine(7) ⇌ L-Carnitine + 11Z-Octadecenoyl Coenzyme A in the mitochondrion. Carnitine O-Acetyltransferase (EC 2.3.1.7), encoded by CRAT or CPT2.
- L-Carnitine [mitochondrion] + Elaidic carnitine [cytosol] ⇌ L-Carnitine [cytosol] + Elaidic carnitine [mitochondrion]. HMR 2667, encoded by SLC22A9 or SLC22A1 or SLC25A20 or SLC25A29 or SLC22A4.
- L-Carnitine [cytosol] + Octadecenoylcarnitine(11) [mitochondrion] ⇌ L-Carnitine [mitochondrion] + Octadecenoylcarnitine(11) [cytosol]. HMR 2670, encoded by SLC22A9 or SLC22A1 or SLC25A20 or SLC25A29 or SLC22A4.
- L-Carnitine + 9E-Octadecenoic Acid ⇌ CoA + Elaidic carnitine in the mitochondrion. Carnitine O-Acetyltransferase (EC 2.3.1.7), encoded by CRAT or CPT2.
- L-Carnitine + 7Z-Octadecenoyl Coenzyme A ⇌ CoA + Octadecenoylcarnitine(11) in the mitochondrion. Carnitine O-Acetyltransferase (EC 2.3.1.7), encoded by CRAT or CPT2.
- L-Carnitine [mitochondrion] + 6Z,9Z-Octadecadienoylcarnitine [cytosol] ⇌ L-Carnitine [cytosol] + 6Z,9Z-Octadecadienoylcarnitine [mitochondrion]. HMR 2673, encoded by SLC22A9 or SLC22A1 or SLC25A20 or SLC25A29 or SLC22A4.
- L-Carnitine [cytosol] + Nonadecanoylcarnitine [mitochondrion] ⇌ L-Carnitine [mitochondrion] + Nonadecanoylcarnitine [cytosol]. HMR 2676, encoded by SLC22A9 or SLC22A1 or SLC25A20 or SLC25A29 or SLC22A4.
- CoA + Nonadecanoylcarnitine ⇌ L-Carnitine + Nonadecanoyl Coenzyme A in the mitochondrion. Carnitine O-Acetyltransferase (EC 2.3.1.7), encoded by CRAT or CPT2.
- L-Carnitine [cytosol] + Eicosanoylcarnitine [mitochondrion] ⇌ L-Carnitine [mitochondrion] + Eicosanoylcarnitine [cytosol]. HMR 2679, encoded by SLC22A9 or SLC22A1 or SLC25A20 or SLC25A29 or SLC22A4.
- L-Carnitine [cytosol] + Eicosenoylcarnitine(7) [mitochondrion] ⇌ L-Carnitine [mitochondrion] + Eicosenoylcarnitine(7) [cytosol]. HMR 2682, encoded by SLC22A9 or SLC22A1 or SLC25A20 or SLC25A29 or SLC22A4.
- L-Carnitine + 13Z-Eicosenoyl Coenzyme A ⇌ CoA + Eicosenoylcarnitine(7) in the mitochondrion. Carnitine O-Acetyltransferase (EC 2.3.1.7), encoded by CRAT or CPT2.
- L-Carnitine [cytosol] + Eicosenoylcarnitine(9) [mitochondrion] ⇌ L-Carnitine [mitochondrion] + Eicosenoylcarnitine(9) [cytosol]. HMR 2685, encoded by SLC22A9 or SLC22A1 or SLC25A20 or SLC25A29 or SLC22A4.
- L-Carnitine + 11Z-Eicosenoyl Coenzyme A ⇌ CoA + Eicosenoylcarnitine(9) in the mitochondrion. Carnitine O-Acetyltransferase (EC 2.3.1.7), encoded by CRAT or CPT2.
- L-Carnitine [cytosol] + Eicosenoylcarnitine(11) [mitochondrion] ⇌ L-Carnitine [mitochondrion] + Eicosenoylcarnitine(11) [cytosol]. HMR 2688, encoded by SLC22A9 or SLC22A1 or SLC25A20 or SLC25A29 or SLC22A4.
- L-Carnitine + 9Z-Eicosenoyl Coenzyme A ⇌ CoA + Eicosenoylcarnitine(11) in the mitochondrion. Carnitine O-Acetyltransferase (EC 2.3.1.7), encoded by CRAT or CPT2.
- L-Carnitine [mitochondrion] + 8Z,11Z-Eicosadienoylcarnitine [cytosol] ⇌ L-Carnitine [cytosol] + 8Z,11Z-Eicosadienoylcarnitine [mitochondrion]. HMR 2691, encoded by SLC22A9 or SLC22A1 or SLC25A20 or SLC25A29 or SLC22A4.
- L-Carnitine + 8Z,11Z-Eicosadienoyl Coenzyme A ⇌ CoA + 8Z,11Z-Eicosadienoylcarnitine in the mitochondrion. Carnitine O-Acetyltransferase (EC 2.3.1.7), encoded by CRAT or CPT2.
- L-Carnitine [mitochondrion] + 5Z,8Z,11Z-Eicosatrienoylcarnitine [cytosol] ⇌ L-Carnitine [cytosol] + 5Z,8Z,11Z-Eicosatrienoylcarnitine [mitochondrion]. HMR 2695, encoded by SLC22A9 or SLC22A1 or SLC25A20 or SLC25A29 or SLC22A4.
- L-Carnitine + 5Z,8Z,11Z-Eicosatrienoyl Coenzyme A ⇌ CoA + 5Z,8Z,11Z-Eicosatrienoylcarnitine in the mitochondrion. Carnitine O-Acetyltransferase (EC 2.3.1.7), encoded by CRAT or CPT2.
- L-Carnitine [cytosol] + Heneicosanoylcarnitine [mitochondrion] ⇌ L-Carnitine [mitochondrion] + Heneicosanoylcarnitine [cytosol]. HMR 2700, encoded by SLC22A9 or SLC22A1 or SLC25A20 or SLC25A29 or SLC22A4.
- CoA + Heneicosanoylcarnitine ⇌ L-Carnitine + Heneicosanoyl Coenzyme A in the mitochondrion. Carnitine O-Acetyltransferase (EC 2.3.1.7), encoded by CRAT or CPT2.
- L-Carnitine [cytosol] + Docosanoylcarnitine [mitochondrion] ⇌ L-Carnitine [mitochondrion] + Docosanoylcarnitine [cytosol]. HMR 2703, encoded by SLC22A9 or SLC22A1 or SLC25A20 or SLC25A29 or SLC22A4.
- CoA + Docosanoylcarnitine ⇌ L-Carnitine + Docosanoyl Coenzyme A in the mitochondrion. Carnitine O-Acetyltransferase (EC 2.3.1.7), encoded by CRAT or CPT2.
- L-Carnitine [cytosol] + Docosenoylcarnitine [mitochondrion] ⇌ L-Carnitine [mitochondrion] + Docosenoylcarnitine [cytosol]. HMR 2706, encoded by SLC22A9 or SLC22A1 or SLC25A20 or SLC25A29 or SLC22A4.
- L-Carnitine + Docosenoyl Coenzyme A ⇌ CoA + Docosenoylcarnitine in the mitochondrion. Carnitine O-Acetyltransferase (EC 2.3.1.7), encoded by CRAT or CPT2.
- L-Carnitine [cytosol] + Docosenoylcarnitine(11) [mitochondrion] ⇌ L-Carnitine [mitochondrion] + Docosenoylcarnitine(11) [cytosol]. HMR 2709, encoded by SLC22A9 or SLC22A1 or SLC25A20 or SLC25A29 or SLC22A4.
- L-Carnitine + 11Z-Docosenoyl Coenzyme A ⇌ CoA + Docosenoylcarnitine(11) in the mitochondrion. Carnitine O-Acetyltransferase (EC 2.3.1.7), encoded by CRAT or CPT2.
- L-Carnitine [cytosol] + Octadecatrienoylcarnitine [mitochondrion] ⇌ L-Carnitine [mitochondrion] + Octadecatrienoylcarnitine [cytosol]. HMR 2712, encoded by SLC22A9 or SLC22A1 or SLC25A20 or SLC25A29 or SLC22A4.
- CoA + Octadecatrienoylcarnitine ⇌ L-Carnitine + Alpha-Linolenoyl Coenzyme A in the mitochondrion. Carnitine O-Acetyltransferase (EC 2.3.1.7), encoded by CRAT or CPT2.
- L-Carnitine [mitochondrion] + 6Z,9Z,12Z,15Z-Octadecatetraenoylcarnitine [cytosol] ⇌ L-Carnitine [cytosol] + 6Z,9Z,12Z,15Z-Octadecatetraenoylcarnitine [mitochondrion]. HMR 2715, encoded by SLC22A9 or SLC22A1 or SLC25A20 or SLC25A29 or SLC22A4.
- L-Carnitine [mitochondrion] + 8Z,11Z,14Z,17Z-Eicosatetraenoylcarnitine [cytosol] ⇌ L-Carnitine [cytosol] + 8Z,11Z,14Z,17Z-Eicosatetraenoylcarnitine [mitochondrion]. HMR 2718, encoded by SLC22A9 or SLC22A1 or SLC25A20 or SLC25A29 or SLC22A4.
- L-Carnitine [mitochondrion] + 5Z,8Z,11Z,14Z,17Z-Eicosapentaenoylcarnitine [cytosol] ⇌ L-Carnitine [cytosol] + 5Z,8Z,11Z,14Z,17Z-Eicosapentaenoylcarnitine [mitochondrion]. HMR 2722, encoded by SLC22A9 or SLC22A1 or SLC25A20 or SLC25A29 or SLC22A4.
- L-Carnitine [mitochondrion] + 7Z,10Z,13Z,16Z,19Z-Docosapentaenoylcarnitine [cytosol] ⇌ L-Carnitine [cytosol] + 7Z,10Z,13Z,16Z,19Z-Docosapentaenoylcarnitine [mitochondrion]. HMR 2727, encoded by SLC22A9 or SLC22A1 or SLC25A20 or SLC25A29 or SLC22A4.
- L-Carnitine [cytosol] + Docosahexaenoylcarnitine [mitochondrion] ⇌ L-Carnitine [mitochondrion] + Docosahexaenoylcarnitine [cytosol]. HMR 2731, encoded by SLC22A9 or SLC22A1 or SLC25A20 or SLC25A29 or SLC22A4.
- L-Carnitine [mitochondrion] + 11Z,14Z,17Z-Eicosatrienoylcarnitine [cytosol] ⇌ L-Carnitine [cytosol] + 11Z,14Z,17Z-Eicosatrienoylcarnitine [mitochondrion]. HMR 2734, encoded by SLC22A9 or SLC22A1 or SLC25A20 or SLC25A29 or SLC22A4.
- L-Carnitine + 11Z,14Z,17Z-Eicosatrienoyl Coenzyme A ⇌ CoA + 11Z,14Z,17Z-Eicosatrienoylcarnitine in the mitochondrion. Carnitine O-Acetyltransferase (EC 2.3.1.7), encoded by CRAT or CPT2.
- L-Carnitine [mitochondrion] + 13Z,16Z,19Z-Docosatrienoylcarnitine [cytosol] ⇌ L-Carnitine [cytosol] + 13Z,16Z,19Z-Docosatrienoylcarnitine [mitochondrion]. HMR 2737, encoded by SLC22A9 or SLC22A1 or SLC25A20 or SLC25A29 or SLC22A4.
- L-Carnitine + 13Z,16Z,19Z-Docosatrienoyl Coenzyme A ⇌ CoA + 13Z,16Z,19Z-Docosatrienoylcarnitine in the mitochondrion. Carnitine O-Acetyltransferase (EC 2.3.1.7), encoded by CRAT or CPT2.
- L-Carnitine [mitochondrion] + 10Z,13Z,16Z,19Z-Docosatetraenoylcarnitine [cytosol] ⇌ L-Carnitine [cytosol] + 10Z,13Z,16Z,19Z-Docosatetraenoylcarnitine [mitochondrion]. HMR 2740, encoded by SLC22A9 or SLC22A1 or SLC25A20 or SLC25A29 or SLC22A4.
- L-Carnitine + 10Z,13Z,16Z,19Z-Docosatetraenoyl Coenzyme A ⇌ CoA + 10Z,13Z,16Z,19Z-Docosatetraenoylcarnitine in the mitochondrion. Carnitine O-Acetyltransferase (EC 2.3.1.7), encoded by CRAT or CPT2.
- L-Carnitine [cytosol] + Linoleyl Carnitine [mitochondrion] ⇌ L-Carnitine [mitochondrion] + Linoleyl Carnitine [cytosol]. HMR_2744, encoded by SLC22A9 or SLC22A1 or SLC25A20 or SLC25A29 or SLC22A4.
- L-Carnitine [cytosol] + Gamma-Linolenoylcarnitine [mitochondrion] ⇌ L-Carnitine [mitochondrion] + Gamma-Linolenoylcarnitine [cytosol]. HMR_2748, encoded by SLC22A9 or SLC22A1 or SLC25A20 or SLC25A29 or SLC22A4.
- L-Carnitine [cytosol] + 8Z,11Z,14Z-Eicosatrienoylcarnitine [mitochondrion] ⇌ L-Carnitine [mitochondrion] + 8Z,11Z,14Z-Eicosatrienoylcarnitine [cytosol]. HMR 2753, encoded by SLC22A9 or SLC22A1 or SLC25A20 or SLC25A29 or SLC22A4.
- L-Carnitine [cytosol] + Ocosatetraenoylcarnitine [mitochondrion] ⇌ Ocosatetraenoylcarnitine [cytosol] + L-Carnitine [mitochondrion]. HMR 2760, encoded by SLC22A9 or SLC22A1 or SLC25A20 or SLC25A29 or SLC22A4.
- L-Carnitine [mitochondrion] + 4Z,7Z,10Z,13Z,16Z-Docosapentaenoylcarnitine [cytosol] ⇌ L-Carnitine [cytosol] + 4Z,7Z,10Z,13Z,16Z-Docosapentaenoylcarnitine [mitochondrion]. HMR 2764, encoded by SLC22A9 or SLC22A1 or SLC25A20 or SLC25A29 or SLC22A4.
- L-Carnitine [cytosol] + 11Z,14Z-Eicosadienoylcarnitine [mitochondrion] ⇌ L-Carnitine [mitochondrion] + 11Z,14Z-Eicosadienoylcarnitine [cytosol]. HMR 2769, encoded by SLC22A9 or SLC22A1 or SLC25A20 or SLC25A29 or SLC22A4.
- L-Carnitine + (11Z,14Z)-Icosadienoyl Coenzyme A ⇌ CoA + 11Z,14Z-Eicosadienoylcarnitine in the mitochondrion. Carnitine O-Acetyltransferase (EC 2.3.1.7), encoded by CRAT or CPT2.
- L-Carnitine [mitochondrion] + 13Z,16Z-Docosadienoylcarnitine [cytosol] ⇌ L-Carnitine [cytosol] + 13Z,16Z-Docosadienoylcarnitine [mitochondrion]. HMR 2772, encoded by SLC22A9 or SLC22A1 or SLC25A20 or SLC25A29 or SLC22A4.
- L-Carnitine + 13Z,16Z-Docosadienoyl Coenzyme A ⇌ H+ + CoA + 13Z,16Z-Docosadienoylcarnitine in the mitochondrion. Carnitine O-Acetyltransferase (EC 2.3.1.7), encoded by CRAT or CPT2.
- L-Carnitine [mitochondrion] + 10Z,13Z,16Z-Docosatrienoylcarnitine [cytosol] ⇌ L-Carnitine [cytosol] + 10Z,13Z,16Z-Docosatrienoylcarnitine [mitochondrion]. HMR 2775, encoded by SLC22A9 or SLC22A1 or SLC25A20 or SLC25A29 or SLC22A4.
- L-Carnitine + 10Z,13Z,16Z-Docosatrienoyl Coenzyme A ⇌ CoA + 10Z,13Z,16Z-Docosatrienoylcarnitine in the mitochondrion. Carnitine O-Acetyltransferase (EC 2.3.1.7), encoded by CRAT or CPT2.
- L-Carnitine [mitochondrion] + 4,8-Dimethylnonanoyl Carnitine [cytosol] ⇌ L-Carnitine [cytosol] + 4,8-Dimethylnonanoyl Carnitine [mitochondrion]. HMR 3520, no gene assigned.
- L-Carnitine [mitochondrion] + 2,6 Dimethylheptanoyl Carnitine [cytosol] ⇌ L-Carnitine [cytosol] + 2,6 Dimethylheptanoyl Carnitine [mitochondrion]. HMR 8418, no gene assigned.
- H+ [cytosol] + Acetate [cytosol] ⇌ H+ [mitochondrion] + Acetate [mitochondrion]. Acetate Mitochondrial Transport via Proton Symport, no gene assigned. PMID 10198029, 15755952.
- Adenosine [cytosol] ⇌ Adenosine [mitochondrion]. Adenosine Faciliated Transport in Mitochondria, encoded by SLC29A1. PMID 10722669, 12838422, 14607828.
- Aldosterone [cytosol] ⇌ Aldosterone [mitochondrion]. Aldosterone Intracellular Transport, no gene assigned. specific mechanism not known NJ
- S-Adenosyl-L-Methionine [cytosol] + S-Adenosyl-L-Homocysteine [mitochondrion] ⇌ S-Adenosyl-L-Homocysteine [cytosol] + S-Adenosyl-L-Methionine [mitochondrion]. S-Adenosyl-L-Methionine Reversible Transport, Mitochondrial, encoded by SLC25A26 or SLC25A26 or SLC25A26. PMID 14674884. Added by RS/TV (6/17/05)
- S-Adenosyl-L-Homocysteine [mitochondrion] ⇌ S-Adenosyl-L-Homocysteine [cytosol]. Diffusion of S-Adenosyl-L-Homocysteine, no gene assigned. PMID 8283303.
- S-Adenosyl-L-Methionine [cytosol] ⇌ S-Adenosyl-L-Methionine [mitochondrion]. Diffusion of S-Adenosyl-L-Methionine, no gene assigned.
- L-Asparagine [cytosol] → L-Asparagine [mitochondrion]. L-Asparagine Transport, Mitochondrial, no gene assigned.
- ADP [cytosol] + ATP [mitochondrion] → ATP [cytosol] + ADP [mitochondrion]. ADP/ATP Transporter, Mitochondrial (EC 3.6.3.14), encoded by SLC25A4 or SLC25A6 or SLC25A5. PMID 14598172.
- Beta-Alanine [cytosol] ⇌ Beta-Alanine [mitochondrion]. Beta-Alanine Reversible Mitochondrial Transport (Diffusion), no gene assigned. PMID 15304357.
- H+ [cytosol] + (R)-3-Hydroxybutyrate [cytosol] ⇌ H+ [mitochondrion] + (R)-3-Hydroxybutyrate [mitochondrion]. (R)-3-Hydroxybutanoate Mitochondrial Transport via H+ Symport, no gene assigned. PMID 3427918.
- H+ [cytosol] + Biotin [cytosol] ⇌ H+ [mitochondrion] + Biotin [mitochondrion]. Biotin Reversible Transport via Proton Symport, Mitochondria, encoded by SLC16A1. PMID 12949353, 15121743, 16011464.
- H+ [cytosol] + Butyrate [cytosol] ⇌ H+ [mitochondrion] + Butyrate [mitochondrion]. Butyrate Mitochondrial Transport via Proton Symport, Reversible, encoded by SLC16A1.
- Cob(Ii)Alamin [cytosol] → Cob(Ii)Alamin [mitochondrion]. Cob(II)Alamine Transport, Mitochondrial, encoded by MMAA. PMID 12438653, 14633777, 6313022.
- Cytidine-5'-Diphosphate-Diacylglycerol [cytosol] ⇌ Cytidine-5'-Diphosphate-Diacylglycerol [mitochondrion]. Intracellular Transport, no gene assigned. unknown mechanism, presumed diffusion NJ
- Choline [cytosol] ⇌ Choline [mitochondrion]. Choline Transport via Diffusion (Cytosol to Mitochondria), no gene assigned. PMID 10984.
- Cholesterol [lysosome] ⇌ Cholesterol [mitochondrion]. Cholesterol Intracellular Transport, encoded by STARD3. PMID 12070139, 12370263, 12770731. specific mechanism not known, proton dependence for trans-mit transport has been suggested, however directionality and stoichiometry has not yet been elucidated. see PMID: 12770731 and others NJ. NS: transport from lysozyme to mitochondria?
- Cholesterol [endoplasmic reticulum] ⇌ Cholesterol [mitochondrion]. Cholesterol Intracellular Transport, no gene assigned. PMID 12370263, 12770731. specific mechanism not known, proton dependence for trans-mit transport has been suggested, however directionality and stoichiometry has not yet been elucidated. see PMID: 12770731 and others NJ
- Cholesterol [cytosol] ⇌ Cholesterol [mitochondrion]. Cholesterol Intracellular Transport, no gene assigned. PMID 12370263, 12770731. specific mechanism not known, proton dependence for trans-mit transport has been suggested, however directionality and stoichiometry has not yet been elucidated. see PMID: 12770731 and others NJ
- CO2 [cytosol] ⇌ CO2 [mitochondrion]. CO2 Transport (Diffusion), Mitochondrial, no gene assigned. PMID 3081508.
- CoA [cytosol] ⇌ CoA [mitochondrion]. Transport of Coenzyme A, encoded by SLC25A16. PMID 14598172. TV May not a "real" transporter, use in heart mitochondria model only
- Cortisol [cytosol] ⇌ Cortisol [mitochondrion]. Cortisol Intracellular Transport, no gene assigned. unknown mechanism NJ
- Corticosterone [cytosol] ⇌ Corticosterone [mitochondrion]. Corticosterone Intracellular Transport, no gene assigned. unknown mechanism NJ
- Hydrogen Cyanide [cytosol] ⇌ Hydrogen Cyanide [mitochondrion]. Transport of Cyanide via Diffusion, Mitochondrial, no gene assigned. assumed to be readily diffusible  MM
- Cytidine [cytosol] ⇌ Cytidine [mitochondrion]. Cytidine Faciliated Transport in Mitochondria, encoded by SLC29A1. PMID 10722669, 12838422, 14607828.
- All Trans Decaprenyl Diphosphate [cytosol] ⇌ All Trans Decaprenyl Diphosphate [mitochondrion]. Lipid, Flip-Flop Intracellular Transport, no gene assigned. PMID 12840657. ubiquinone precursor, transport by "diffusion" -> actually beleived to be flip-flop mechanism (PMID: 12840657). NJ
- Deoxyguanosine [cytosol] ⇌ Deoxyguanosine [mitochondrion]. Deoyguanosine Transport in Mitochondria, no gene assigned. PMID 3696164.
- 7,8-Dihydrofolate [cytosol] ⇌ 7,8-Dihydrofolate [mitochondrion]. Dihydrofolate Reversible Mitochondrial Transport, no gene assigned. PMID 11375437.
- H+ [cytosol] + (R)-Lactate [cytosol] ⇌ H+ [mitochondrion] + (R)-Lactate [mitochondrion]. D-Lactate Transport, Mitochondrial, encoded by SLC16A1.
- N,N-Dimethylglycine [cytosol] ⇌ N,N-Dimethylglycine [mitochondrion]. Transport of Dimethylglycine via Diffusion, Mitochondrial, no gene assigned.
- ADP [mitochondrion] + Deoxyadenosine Triphosphate [cytosol] → ADP [cytosol] + Deoxyadenosine Triphosphate [mitochondrion]. Transport of dATP via ADP Antiport, encoded by SLC25A19. PMID 11226231.
- ATP [mitochondrion] + Deoxyadenosine Triphosphate [cytosol] → ATP [cytosol] + Deoxyadenosine Triphosphate [mitochondrion]. Transport of dATP via ATP Antiport, encoded by SLC25A19. PMID 11226231.
- ADP [mitochondrion] + Deoxyuridine-5'-Triphosphate [cytosol] → ADP [cytosol] + Deoxyuridine-5'-Triphosphate [mitochondrion]. Transport of dUTP via ADP Antiport, encoded by SLC25A19. PMID 11226231.
- ATP [mitochondrion] + Deoxyuridine-5'-Triphosphate [cytosol] → ATP [cytosol] + Deoxyuridine-5'-Triphosphate [mitochondrion]. Transport of dUTP via ATP Antiport, encoded by SLC25A19. PMID 11226231.
- ATP [mitochondrion] + Deoxythymidine-5'-Triphosphate [cytosol] → ATP [cytosol] + Deoxythymidine-5'-Triphosphate [mitochondrion]. Transport of dTTP via ATP Antiport, encoded by SLC25A19. PMID 11226231.
- ADP [mitochondrion] + Deoxythymidine-5'-Triphosphate [cytosol] → ADP [cytosol] + Deoxythymidine-5'-Triphosphate [mitochondrion]. Transport of dTTP via ADP Antiport, encoded by SLC25A19. PMID 11226231.
- ADP [mitochondrion] + Deoxycytidine-5'-Triphosphate [cytosol] → ADP [cytosol] + Deoxycytidine-5'-Triphosphate [mitochondrion]. Transport of dCTP via ADP Antiport, encoded by SLC25A19. PMID 11226231.
- ATP [mitochondrion] + Deoxycytidine-5'-Triphosphate [cytosol] → ATP [cytosol] + Deoxycytidine-5'-Triphosphate [mitochondrion]. Transport of dCTP via ATP Antiport, encoded by SLC25A19. PMID 11226231.
- ATP [mitochondrion] + Deoxyguanosine-5'-Triphosphate [cytosol] → ATP [cytosol] + Deoxyguanosine-5'-Triphosphate [mitochondrion]. Transport of dGTP via ATP Antiport, encoded by SLC25A19. PMID 11226231.
- ADP [mitochondrion] + Deoxyguanosine-5'-Triphosphate [cytosol] → ADP [cytosol] + Deoxyguanosine-5'-Triphosphate [mitochondrion]. Transport of dGTP via ADP Antiport, encoded by SLC25A19. PMID 11226231.
- Formaldehyde [mitochondrion] ⇌ Formaldehyde [cytosol]. Formaldehyde Transport via Diffusion, Mitochondrial, no gene assigned.
- H+ [cytosol] + Iron (Fe2+) [cytosol] → H+ [mitochondrion] + Iron (Fe2+) [mitochondrion]. Transport of Iron (Fe2+), Mitochondrial, no gene assigned. PMID 10383398, 12755454. TDV Lange H, 1999.
- Formate [mitochondrion] ⇌ Formate [cytosol]. Transport of Formate, Mitochondrial, no gene assigned.
- Sulfite [mitochondrion] + Fumarate [cytosol] ⇌ Sulfite [cytosol] + Fumarate [mitochondrion]. Fumarate:Sulfite Antiport, Mitochondrial, encoded by SLC25A10. PMID 14598172, 4441366.
- Fumarate [cytosol] + Sulfate [mitochondrion] ⇌ Fumarate [mitochondrion] + Sulfate [cytosol]. Fumarate:Sulfate Antiport, Mitochondrial, encoded by SLC25A10. PMID 14598172, 4441366.

Subsystem: Transport, mitochondrial